Lactobacillus sp. UMNPBX8 (Tjmoutinho/Lactobacillus): Riboflavin metabolism
Organism: Lactobacillus sp. UMNPBX8
8 reactions and 5 genes.
The model file names no subsystems; reactions are grouped by the subsystem or pathway that their identifiers have in BiGG, VMH, KEGG or MetaCyc, so a group may be only a fragment of its pathway.

1. D-ribulose 5-phosphate formate-lyase (L-3,4-dihydroxybutan-2-one 4-phosphate-forming), EC 4.1.99.12
   D-Ribulose5-phosphate -> Formate + H+ + 3-4-dihydroxy-2-butanone4-phosphate  (cytosol)
   Genes: 2042039_._3_._peg_._1362 and 2042039_._3_._peg_._1362

2. 5-amino-6-(D-ribitylamino)uracil butanedionetransferase, EC 2.5.1.78
   4--1-D-Ribitylamino-5-aminouracil + 3-4-dihydroxy-2-butanone4-phosphate <-> 2 H2O + Phosphate + H+ + 6-7-Dimethyl-8--1-D-ribityllumazine  (cytosol)
   Genes: 2042039_._3_._peg_._1363

3. 6,7-Dimethyl-8-(1-D-ribityl)lumazine:6,7-dimethyl-8-(1-D-ribityl)lumazine 2,3-butanediyltransferase, EC 2.5.1.9
   H+ + 2 6-7-Dimethyl-8--1-D-ribityllumazine -> Riboflavin + 4--1-D-Ribitylamino-5-aminouracil  (cytosol)
   Genes: 2042039_._3_._peg_._1361

4. ATP:riboflavin 5'-phosphotransferase, EC 2.7.1.26
   ATP + Riboflavin <-> ADP + FMN + H+  (cytosol)
   Genes: 2042039_._3_._peg_._1265 and 2042039_._3_._peg_._1265

5. ATP:FMN adenylyltransferase, EC 2.7.7.2
   ATP + FMN -> PPi + FAD  (cytosol)
   Genes: 2042039_._3_._peg_._1265 and 2042039_._3_._peg_._1265

6. GTP 7,8-8,9-dihydrolase (diphosphate-forming), EC 3.5.4.25
   3 H2O + GTP -> PPi + Formate + 3 H+ + 2,5-Diamino-6-(5'-phosphoribosylamino)-4-pyrimidineone  (cytosol)
   Genes: 2042039_._3_._peg_._1362

7. 2,5-Diamino-6-hydroxy-4-(5-phosphoribosylamino)-pyrimidine 2-aminohydrolase, EC 3.5.4.26
   H2O + H+ + 2,5-Diamino-6-(5'-phosphoribosylamino)-4-pyrimidineone -> NH3 + 5-Amino-6--5-phosphoribosylaminouracil  (cytosol)
   Genes: 2042039_._3_._peg_._1360 and 2042039_._3_._peg_._1360

8. 5-amino-6-(5-phosphoribitylamino)uracil:NADP+ 1'-oxidoreductase, EC 1.1.1.193
   NADP + 5-Amino-6--5-phosphoribitylaminouracil <-> NADPH + H+ + 5-Amino-6--5-phosphoribosylaminouracil  (cytosol)
   Genes: 2042039_._3_._peg_._1360 or 2042039_._3_._peg_._1360

Genes: 2042039_._3_._peg_._1362, 2042039_._3_._peg_._1265, 2042039_._3_._peg_._1363, 2042039_._3_._peg_._1361, 2042039_._3_._peg_._1360